Cardiolipin Biosynthesis CL(a-13:0/i-17:0/18:2(9Z,11Z)/i-20:0)[rac] (SMP0451743)

Organism: Homo sapiens
Category: Metabolite Pathway / Metabolic

Summary
Cardiolipin (CL) is an important component of the inner mitochondrial membrane where it constitutes about 20% of the total lipid composition. It is essential for the optimal function of numerous enzymes that are involved in mitochondrial energy metabolism (Wikipedia). Cardiolipin biosynthesis occurs mainly in the mitochondria, but there also exists an alternative synthesis route for CDP-diacylglycerol that takes place in the endoplasmic reticulum. This second route may supplement this pathway. All membrane-localized enzymes are coloured dark green in the image. First, dihydroxyacetone phosphate (or glycerone phosphate) from glycolysis is used by the cytosolic enzyme glycerol-3-phosphate dehydrogenase [NAD(+)] to synthesize sn-glycerol 3-phosphate. Second, the mitochondrial outer membrane enzyme glycerol-3-phosphate acyltransferase esterifies an acyl-group to the sn-1 position of sn-glycerol 3-phosphate to form 1-acyl-sn-glycerol 3-phosphate (lysophosphatidic acid or LPA). Third, the enzyme 1-acyl-sn-glycerol-3-phosphate acyltransferase converts LPA into phosphatidic acid (PA or 1,2-diacyl-sn-glycerol 3-phosphate) by esterifying an acyl-group to the sn-2 position of the glycerol backbone. PA is then transferred to the inner mitochondrial membrane to continue cardiolipin synthesis. Fourth, magnesium-dependent phosphatidate cytidylyltransferase catalyzes the conversion of PA into CDP-diacylglycerol. Fifth, CDP-diacylglycerol--glycerol-3-phosphate 3-phosphatidyltransferase synthesizes phosphatidylglycerophosphate (PGP). Sixth, phosphatidylglycerophosphatase and protein-tyrosine phosphatase dephosphorylates PGP to form phosphatidylglycerol (PG). Last, cardiolipin synthase catalyzes the synthesis of cardiolipin by transferring a phosphatidyl group from a second CDP-diacylglycerol to PG. It requires a divalent metal cation cofactor.

Reactions among these elements
1. Dihydroxyacetone phosphate + NADH => Glycerol 3-phosphate + NAD; catalyst: Glycerol-3-phosphate dehydrogenase [NAD(+)], cytoplasmic (GPD1)
2. Anteisotridecanoyl-CoA + Glycerol 3-phosphate => Coenzyme A + LysoPA(a-13:0/0:0); catalyst: Glycerol-3-phosphate acyltransferase (GPAM)
3. LysoPA(a-13:0/0:0) + Isoheptadecanoyl-CoA => PA(a-13:0/i-17:0) + Coenzyme A; catalyst: 1-Acyl-sn-glycerol-3-phosphate acyltransferase epsilon (AGPAT5)
4. Cytidine triphosphate + PA(a-13:0/i-17:0) => Pyrophosphate + CDP-DG(a-13:0/i-17:0); catalyst: Phosphatidate cytidylyltransferase 2 (CDS2)
5. CDP-DG(a-13:0/i-17:0) + Glycerol 3-phosphate => PGP(a-13:0/i-17:0) + Cytidine monophosphate; catalyst: CDP-diacylglycerol--glycerol-3-phosphate 3-phosphatidyltransferase, mitochondrial (PGS1)

Proteins
Glycerol-3-phosphate dehydrogenase [NAD(+)], cytoplasmic (GPD1, P21695); 1-Acyl-sn-glycerol-3-phosphate acyltransferase epsilon (AGPAT5, Q9NUQ2); Phosphatidate cytidylyltransferase 2 (CDS2, O95674); CDP-diacylglycerol--glycerol-3-phosphate 3-phosphatidyltransferase, mitochondrial (PGS1, Q32NB8); Phosphatidylglycerophosphatase and protein-tyrosine phosphatase 1 (PTPMT1, Q8WUK0); Cardiolipin synthase (CRLS1, Q9UJA2); Glycerol-3-phosphate acyltransferase

Genes in the diagram
GPAM

Metabolites
Anteisotridecanoyl-CoA; CDP-DG(18:2(9Z,11Z)/i-20:0); CDP-DG(a-13:0/i-17:0); Coenzyme A; Cytidine monophosphate; Cytidine triphosphate; Dihydroxyacetone phosphate; Glycerol 3-phosphate; Hydrogen Ion; Isoheptadecanoyl-CoA; LysoPA(a-13:0/0:0); NAD; NADH; PA(a-13:0/i-17:0); PG(16:0/16:0); PGP(a-13:0/i-17:0); Phosphate; Pyrophosphate; Water

References
PMID 16678169, PMID 21173190, PMID 22409430, PMID 18238778, PMID 16460752, PMID 24549054, PMID 7772607, PMID 14702039, PMID 17974005